1496.5982.PATRIC.KEGGprot.bhi (csbl/cdifficile_diet_interactions): Reactions with no subsystem
Organism: an organism or community that the file does not name
106 reactions and 180 genes.
Identifiers like phx:KGNDJEFE_00736 are KEGG genes, often of other species, which seem to stand in for this genome's matching genes.

1. N-Acetylmuramoyl-Ala amidohydrolase, EC 3.5.1.28
   N-Acetylmuramoyl-Ala + H2O ⇌ N-Acetyl-D-muramoate + L-Alanine  (cytosol)
   Genes: phx:KGNDJEFE_00736 or cdf:CD630_07840 or pdc:CDIF630_02416 or tfr:BR63_12665 or roc:HF520_02550 or cbol:CGC65_22710 or cdc:CD196_2625 or cdc:CD196_1488 or cdf:CD630_35630 or pdc:CDIF630_03047 or eat:EAT1b_2208 or cno:NT01CX_2157 or cdf:CD630_18980 or carg:RSJ17_10895 or fpf:DCC35_18615 or ctyk:CTK_C04630 or cdf:CD630_27840 or meku:HUW50_01510 or pdc:CDIF630_03024 or pek:FFJ24_018405 or cdf:CD630_01060 or csq:CSCA_5254 or aqt:FN924_06715 or clt:CM240_0690 or cdrk:B9W14_18950 or cbk:CLL_A3205 or bacq:DOE78_23035 or ctyk:CTK_C04620 or cpo:COPRO5265_1143 or aur:HMPREF9243_1865

2. Protein biosynthesis
   0.5 L-Isoleucine + 0.5 L-Alanine + 0.25 L-Arginine + 0.5 L-Asparagine + 0.5 L-Aspartate + 0.05 L-Cysteine + 0.25 L-Glutamine + 0.5 L-Glutamate + 0.5 Glycine + 0.05 L-Histidine + 0.5 L-Leucine + 0.5 L-Lysine + 0.25 L-Methionine + 0.5 L-Phenylalanine + 0.25 L-Proline + 0.5 L-Serine + 0.5 L-Threonine + 0.05 L-Tryptophan + 0.25 L-Tyrosine + 0.5 L-Valine + H2O + 20 ATP → Protein biosynthesis + 20 ADP + 20 Phosphate  (cytosol)

3. Biomass Reaction
   0.4 Protein biosynthesis + 0.15 RNA transcription + 0.05 DNA replication + 0.05 Lipid + 0.2 Cell Wall polymer + 0.2 Cofactor Pool + 20 H2O + 20 ATP → Biomass + 20 ADP + 20 Phosphate  (cytosol)

4. Dihydrolipoamide Dehydrogenase, EC 1.8.1.4
   Dihydrolipoamide + NAD ⇌ Lipoamide + NADH + H+  (cytosol)
   Genes: cdc:CD196_0040 or cdc:CD196_0669

5. PYRUVATEDECARB-RXN, EC 1.2.4.1
   Pyruvate + H+ + Lipoamide → S-Acetyldihydrolipoamide + CO2  (cytosol)
   Genes: lhf:JCM16775_0837 or smf:Smon_1218

6. 3-Methyl-2-Oxobutanoate:Lipoamide Oxidoreductase(Decarboxylating And Acceptor-2-Methylpropanoylating), EC 1.2.4.4
   H+ + 3-Methyl-2-oxobutanoate + Lipoamide → S-(2-Methylpropionyl)-dihydrolipoamide + CO2  (cytosol)
   Genes: vbs:EGM51_15505

7. 2-oxoisovalerate dehydrogenase, putative / 3-methyl-2-oxobutanoate dehydrogenase, putative / branched-chain alpha-keto acid dehydrogenase E1 alpha subunit, putative, EC 1.2.4.4
   2-Oxo-3-methylvalerate + H+ + Lipoamide ⇌ S-(2-Methylbutanoyl)-dihydrolipoamide + CO2  (cytosol)
   Genes: vbs:EGM51_15505

8. Pled, EC 2.7.7.65
   2 GTP ⇌ 2 PPi + cdiGMP + 2 H+  (cytosol)
   Genes: marn:LN42_03890 or kst:KSMBR1_1896 or slim:SCL_1167 or cbol:CGC65_22630 or dav:DESACE_08225 or mbu:Mbur_1899 or pdc:CDIF630_00650 or pcar:PC2016_2763 or mls:MSLAZ_1145 or gtl:EP073_00665 or orm:HTY61_05640 or afl:Aflv_1936 or taf:THA_710 or mzi:HWN40_06070 or sul:SYO3AOP1_1477 or aell:AELL_1564 or ddf:DEFDS_0740 or ome:OLMES_3581 or deq:XM25_09230 or mev:Metev_1159 or alp:LPB137_03155 or acp:A2cp1_2397 or mpy:Mpsy_3013 or hho:HydHO_1391 or ahs:AHALO_2094 or cdrk:B9W14_09790 or amol:AMOL_1366 or nap:C3L23_00405 or cthd:CDO33_10005 or dds:Ddes_2332 or mmaz:MmTuc01_3093 or cpaf:C6V80_04745 or emt:CPZ25_011810 or mgm:Mmc1_2943 or pseg:D3H65_14115 or clj:CLJU_c28290 or nap:C3L23_05350 or apai:APAC_0499 or tjr:TherJR_1765 or mpz:Marpi_0688 or wen:wHa_01880 or caby:Cabys_1654 or mbu:Mbur_2108 or rpg:MA5_02515 or mpli:E1742_00420

9. Phosphodiesterase (Misleading), EC 3.1.4.52
   H2O + cdiGMP ⇌ 5'-Phosphoguanylyl(3'->5')guanosine + H+  (cytosol)
   Genes: pzu:PHZ_c0552 or lbq:CKQ53_14005 or cko:CKO_00437 or enf:AKI40_0896 or ksc:CD178_02739

10. CTP:tRNA cytidylyltransferase, EC 2.7.7.72
   CTP + tRNA with a 3' cytidine ⇌ tRNA with a 3' CC + PPi + H+  (cytosol)
   Genes: tle:Tlet_1714 or taci:TDSAC_1224 or cdf:CD630_24660 or carg:RSJ17_11065

11. ATP:tRNA adenylyltransferase, EC 2.7.7.72
   tRNA with a 3' CC + ATP ⇌ tRNA with a 3' CCA end + PPi + H+  (cytosol)
   Genes: tle:Tlet_1714 or taci:TDSAC_1224 or cdf:CD630_24660 or carg:RSJ17_11065

12. NADH:(quinone-acceptor) oxidoreductase, EC 1.6.5.2
   Vitamin K + NADH + H+ ⇌ Reduced Vitamin K + NAD  (cytosol)
   Genes: bbp:BBPR_1114 or dwd:DSCW_49790 or faq:G5B39_00275 or pdc:CDIF630_01622 or cdf:CD630_08100 or dat:HRM2_16600 or dto:TOL2_C35980 or mhi:Mhar_2273

13. Nicotinate Nucleotide Pyrophosphate Phosphoribosyltransferase Carboxylating
   H+ + 5 PRPP + 3 Quinolinate → 3 Nicotinate ribonucleotide + 6 PPi + 13 CO  (cytosol)
   Genes: pdc:CDIF630_02610

14. acetyl-CoA:corrinoid protein O-acetyltransferase, EC 2.3.1.169
   Corrinoid + Acetyl-CoA + 2 H+ ⇌ Methylcorrinoid + CoA + CO  (cytosol)
   Genes: cdf:CD630_07280

15. 3'(2'),5'-BISPHOSPHATE-NUCLEOTIDASE-RXN, EC 3.1.3.7
   Adenosine 3-5-bisphosphate + H2O → Phosphate + AMP  (cytosol)
   Genes: oho:Oweho_1258 or txy:Thexy_1257 or dal:Dalk_2742 or cdc:CD196_1175 or kst:KSMBR1_2007

16. Hydrogen Sulfide Nadp Oxidoreductase
   3 H2O + NADP + H2S ⇌ Sulfite + NADPH + 5 H+  (cytosol)
   Genes: tto:Thethe_01567 or cdf:CD630_22320 or cdf:CD630_22330 or cdf:CD630_22310

17. O3-Acetyl-L-serine acetate-lyase (adding hydrogen sulfide), EC 2.5.1.47, 2.5.1.49
   O-Acetyl-L-serine + H2S2O3 + trdrd ⇌ Acetate + H+ + Sulfite + L-Cysteine + trdox  (cytosol)
   Genes: sha:SH0593 or cdf:CD630_16650 or pfla:Pflav_073950 or cdf:CD630_18250 or cdf:CD630_15940

18. Citrate Oxaloacetate-Lyase (Forming Acetate From The Pro-S Carboxymethyl Group Of Citrate), EC 4.1.3.6
   Citrate ⇌ Acetate + Oxaloacetate  (cytosol)
   Genes: abri:DFR85_13855

19. thiazole phosphate synthesis
   ATP + L-Tyrosine + L-Cysteine + 1-deoxy-D-xylulose5-phosphate → 4-Hydroxy-benzylalcohol + H2O + CO2 + PPi + AMP + L-Alanine + 2 H+ + 4-Methyl-5--2-phosphoethyl-thiazole  (cytosol)

20. 4-hydroxy-benzyl-alcohol dehydrogenase
   NAD + 4-Hydroxy-benzylalcohol ⇌ NADH + H+ + p-Hydroxybenzaldehyde  (cytosol)

21. 6-Phospho-Beta-D-Glucosyl-(1->4)-D-Glucose 6-Phosphoglucohydrolase, EC 3.2.1.86
   cellobiose 6-phoshate + H2O ⇌ beta-D-Glucose + beta-D-Glucose 6-phosphate  (cytosol)
   Genes: cdf:CD630_31240 or cdf:CD630_30960 or pdc:CDIF630_03362 or cdf:CD630_03890 or cdf:CD630_31150 or cdf:CD630_08180 or cdc:CD196_2731 or cdf:CD630_30950 or cdf:CD630_31360

22. rxn03282, EC 1.1.1.1
   5beta-Cholestane-3alpha,7alpha,26-triol + NAD ⇌ 3alpha,7alpha-Dihydroxy-5beta-cholestan-26-al + NADH + H+  (cytosol)
   Genes: toc:Toce_0214 or pfu:PF0075

23. 3alpha,7alpha-Dihydroxy-5beta-cholestan-26-al:NAD+ oxidoreductase, EC 1.2.1.3
   H2O + NAD + 3alpha,7alpha-Dihydroxy-5beta-cholestan-26-al ⇌ 3alpha,7alpha-Dihydroxy-5beta-cholestanate + NADH + 2 H+  (cytosol)
   Genes: cdc:CD196_2070

24. Purine-Nucleoside:Phosphate Ribosyltransferase, EC 2.4.2.1
   Purine + Ribose 1-phosphate → Nebularine + Phosphate  (cytosol)
   Genes: cdc:CD196_1084 or ols:Olsu_1422

25. ATP:N-acetyl-D-glucosamine 1-phosphotransferase, EC 2.7.1.162
   ATP + N-Acetyl-beta-D-glucosamine ⇌ 2-acetamido-2-deoxy-1-O-phosphonato-alpha-D-glucopyranose + ADP + H+  (cytosol)
   Genes: rtr:RTCIAT899_CH00165 or mro:MROS_1678

26. Histidinol dehydrogenase, EC 1.1.1.23
   H2O + 2 NAD + L-Histidinol ⇌ 2 NADH + 3 H+ + L-Histidine  (cytosol)
   Genes: cdf:CD630_15820

27. precorrin-6Y C5,15-methyltransferase (decarboxylating), EC 2.1.1.132
   2 S-Adenosyl-L-methionine + Cobalt-precorrin 6B ⇌ Cobalt-precorrin 8 + CO2 + 2 S-Adenosyl-homocysteine + H+  (cytosol)
   Genes: cdc:CD196_3203 or cdf:CD630_34280

28. 2-oxoglutarate synthase, EC 1.2.7.3
   CO2 + H+ + Succinyl-CoA + Reducedferredoxin ⇌ CoA + 2-Oxoglutarate + Oxidizedferredoxin  (cytosol)
   Genes: cdf:CD630_01160 or cdf:CD630_01170 or pdc:CDIF630_02671 or cdf:CD630_01180 or pdc:CDIF630_02431 or pdc:CDIF630_02670 or cdf:CD630_21980 or cdf:CD630_21970 or cdf:CD630_21991 or pfu:PF1771 or cdf:CD630_01150 or pdc:CDIF630_02672 or pdc:CDIF630_02669

29. Se-Adenosylselenohomocysteine hydrolase, EC 3.3.1.1
   Se-Adenosylselenohomocysteine + H2O ⇌ Selenohomocysteine + Adenosine  (cytosol)
   Genes: prg:RB151_009590

30. dTDPglucose 4-epimerase, EC 5.1.3.2
   dTDPglucose ⇌ dTDP-galactose  (cytosol)
   Genes: cdf:CD630_27140

31. Aconitate Hydratase, Glyoxysome, EC 4.2.1.3
   Citrate ⇌ Isocitrate  (cytosol)
   Genes: cdf:CD630_08330

32. Diphthine:ammonia ligase (ADP-forming), EC 6.3.1.14, 6.3.2.22
   Diphthine + ATP + NH3 ⇌ Diphthamide + ADP + Phosphate + H+  (cytosol)
   Genes: pdc:CDIF630_01578

33. [enzyme]-S-sulfanylcysteine:tRNA-uridine sulfurtransferase(ATP-hydrolysing), EC 2.8.1.4
   tRNA uridine + C15812 + ATP ⇌ tRNA containing s2U + C15811 + PPi + AMP  (cytosol)
   Genes: pdc:CDIF630_01434 or rxy:Rxyl_1354

34. ATP:adenylylsulfate 3'-phosphotransferase, EC 2.7.1.25
   ATP + Adenylylselenate ⇌ 3'-Phosphoadenylylselenate + ADP + H+  (cytosol)
   Genes: cace:CACET_c13400 or rpd:RPD_1153 or azz:DEW08_13305 or dvn:HQ394_03370 or age:AA314_06455 or siw:GH266_22410

35. 2-Propyn-1-al:NAD+ oxidoreductase, EC 1.2.1.3
   2-Propyn-1-al + H2O + NAD ⇌ Propynoate + NADH + 2 H+  (cytosol)
   Genes: cdc:CD196_2070

36. Cyanoglycoside glucohydrolase, EC 3.2.1.21
   Cyanoglycoside + H2O ⇌ Cyanohydrin + D-Glucose  (cytosol)
   Genes: now:GBF35_11770

37. Atp:L-Selenomethione S-Adenosyltransferase, EC 2.5.1.6
   H2O + ATP + Selenomethionine ⇌ Se-Adenosylselenomethionine + Phosphate + PPi + H+  (cytosol)
   Genes: tex:Teth514_1243 or cdf:CD630_01300

38. Cytochrome C Oxidase, EC 1.7.2.1, 1.9.3.1
   4 Cytochrome c2+ + O2 + 4 H+ ⇌ 4 Cytochrome c3+ + 2 H2O  (cytosol)
   Genes: hhy:Halhy_4875

39. Monocarboxylic acid amide amidohydrolase, EC 3.5.1.4
   Monocarboxylic acid amide + H2O ⇌ Carboxylic acid + NH3  (cytosol)
   Genes: lagg:B0E33_10030 or vei:Veis_0353 or fbt:D770_25305

40. UDP-N-acetyl-D-glucosamine:protein-O-beta-N-acetyl-D-glucosaminyl transferase, EC 2.4.1.255
   [Protein]-L-serine + UDP-N-acetylglucosamine ⇌ [Protein]-3-O-(N-acetyl-D-glucosaminyl)-L-serine + UDP  (cytosol)
   Genes: aba:Acid345_4728

41. Sterol Nadph Oxygen Oxidoreductase 14 Methyl Cleaving
   2 Obtusifoliol + 2 NADPH + 3 O2 → 2 delta8,14 -Sterol + 2 H2O + 2 NADP + 2 Formate + 4 H+  (cytosol)
   Genes: mmob:F6R98_20975

42. Lanosterol Nadph Oxygen Oxidoreductase 14 Methyl Cleaving
   2 Lanosterol + 2 NADPH + 3 O2 → 2 4,4-Dimethyl-5alpha-cholesta-8,14,24-trien-3beta-ol + 2 H2O + 2 NADP + 2 Formate + 4 H+  (cytosol)
   Genes: mmob:F6R98_20975

43. 2-dehydro-L-idonate:NADP+ 5-oxidoreductase, EC 1.1.1.274
   2-Dehydro-D-galactonate + NADP ⇌ 2,5-diketo-D-gluconate + NADPH + H+  (cytosol)
   Genes: lsi:HN6_00126

44. tRNA-guanine:queuine tRNA-ribosyltransferase, EC 2.4.2.29
   Base Q + tRNA guanine ⇌ tRNA queuine + Guanine  (cytosol)
   Genes: psf:PSE_3210 or cdf:CD630_28020

45. UDP-glucose:ditrans,octacis-undecaprenyl-phosphate glucose phosphotransferase, EC 2.7.8.31
   (2Z,6Z,10Z,14Z,18Z,22Z,26Z,30Z,34E,38E)-3,7,11,15,19,23,27,31,35,39,43-undecamethyltetratetraconta-2,6,10,14,18,22,26,30,34,38,42-undecaen-1-yl phosphate + UDP-glucose ⇌ alpha-D-Glucopyranosyl-diphospho-ditrans,octacis-undecaprenol + UMP  (cytosol)
   Genes: pbor:BSF38_00473

46. Methanol Hydrogen Peroxide Oxidoreductase, EC 1.11.1.21, 1.11.1.6, 1.11.1.7
   Methanol + H2O2 → Formaldehyde + 2 H2O  (cytosol)
   Genes: rsa:RSal33209_0845

47. Udp Glucose Nad 6 Oxidoreductase
   H2O + NAD + UDP-glucose → UDPglucuronate + NADH + 4 H+  (cytosol)
   Genes: cdc:CD196_2612

48. (5-L-Glutamyl)-Peptide:Se-Methylselenocysteine 5-Glutamyltransferase, EC 2.3.2.2
   Se-Methylselenocysteine + (5-L-Glutamyl)-peptide ⇌ 5-L-Glutamyl-Se-methylselenocysteine + Peptide  (cytosol)
   Genes: cdf:CD630_15340

49. gamma-glutamyltranspeptidase family protein, EC 2.3.2.2
   Leukotriene C4 + H2O ⇌ LTD4 + 2-Aminoglutaric acid  (cytosol)
   Genes: cdf:CD630_15340

50. Gamma Glutamyl Beta Aminopropiononitrile Amidohydrolase
   2-Aminoglutaric acid + H+ + L-3-Cyanoalanine → gamma-Glutamyl-3-aminopropiononitrile + H2O + CO2  (cytosol)
   Genes: cdf:CD630_15340

51. (S)-2-Aceto-2-hydroxybutanoate pyruvate-lyase (carboxylating), EC 2.2.1.6
   2-Hydroxyethyl-ThPP + 2-Oxobutyrate ⇌ TPP + 2-Aceto-2-hydroxybutanoate  (cytosol)
   Genes: cdc:CD196_1437

52. 2-Acetolactate pyruvate-lyase (carboxylating), EC 2.2.1.6
   Pyruvate + 2-Hydroxyethyl-ThPP ⇌ TPP + ALCTT  (cytosol)
   Genes: cdc:CD196_1437

53. 4-(phosphonooxy)threonine:NAD oxidoreductase, EC 1.1.1.262
   NAD + 4-(Phosphonooxy)-threonine → NADH + CO2 + 3-Amino-2-oxopropyl phosphate  (cytosol)
   Genes: rhj:HZY79_12550

54. Fructokinase, EC 2.7.1.1, 2.7.1.4
   ATP + D-Fructose ⇌ ADP + H+ + D-fructose-6-phosphate  (cytosol)
   Genes: cdc:CD196_1726

55. alcohol dehydrogenase [NAD(P)+], EC 1.1.1.71
   Fenchyl alcohol + NADP + H+ ⇌ (R)-(+)-Citronellal + NADPH  (cytosol)

56. Aldehyde Dehydrogenase [Nad(P)+], EC 1.2.1.5
   H2O + NADP + (R)-(+)-Citronellal ⇌ NADPH + Decanoate  (cytosol)

57. Sodium Pump, EC 3.6.3.9, 7.2.2.l
   H2O [extracellular] + 2 K+ [extracellular] + 3 Na+ [extracellular] + ATP [cytosol] ⇌ 2 K+ [cytosol] + 3 Na+ [cytosol] + ADP [cytosol] + Phosphate [cytosol] + H+ [cytosol]

58. Teichoic acid biosynthesis
   CDPglycerol + N-Acetyl-beta-D-mannosaminyl-1,4-N-acetyl-D- glucosaminyldiphosphoundecaprenol → CMP + Teichoic acid  (cytosol)

59. Gram positive cell wall biosynthesis
   0.05 Teichoic acid + 1.5 generic peptidoglycan (mass) → Cell Wall polymer  (cytosol)

60. nitrite oxidase
   O2 + 2 Nitrite → 2 Nitrate + 2 H+  (cytosol)

61. 4-Hydroxybenzoate,Nad(P)H:Oxygen Oxidoreductase (1-Hydroxylating, Decarboxylating), EC 1.14.13.64
   NADH-P-OR-NOP + O2 + 2 H+ + 4-Hydroxybenzoate ⇌ NAD(P)+ + H2O + CO2 + Quinol  (cytosol)

62. 4-Aminobenzoate Hydroxylase, EC 1.14.13.27
   O2 + 2 H+ + ABEE + NADH-P-OR-NOP ⇌ p-Aminophenol + H2O + CO2 + NAD(P)+  (cytosol)

63. Deoxycytidine kinase, EC 2.7.1.74
   ATP + Deoxycytidine → H+ + dCMP + dGDP  (cytosol)

64. Protoporphyrinogen oxidase, EC 1.3.3.4
   3 O2 + 6 H+ + ProtoporphyrinogenIX ⇌ 6 H2O + Protoporphyrin  (cytosol)

65. rxn47121_c
   UTP + Deoxyadenosine ⇌ UDP + H+ + dAMP  (cytosol)

66. 4-amino-2-methyl-5-phosphomethylpyrimidine synthetase
   H2O + AIR → 2 Formate + 4 H+ + 4-Amino-5-phosphomethyl-2-methylpyrimidine  (cytosol)

67. RNA transcription
   0.5 CTP + 0.5 UTP + 2 ATP + 0.5 GTP + H2O → RNA transcription + 2 ADP + 2 Phosphate + PPi  (cytosol)

68. Lysophospholipase L1 (2-acylglycerophosphotidate, n-C16:0) (periplasm), EC 3.1.1.5
   1-hexadecanoyl-sn-glycerol 3-phosphate + H2O ⇌ 2 H+ + Glycerol-3-phosphate + Palmitate  (cytosol)

69. Lysophospholipase L2 (2-acylglycerophosphotidate, n-C14:0), EC 3.1.1.5
   2-tetradecanoyl-sn-glycerol 3-phosphate + H2O ⇌ Myristic acid + 2 H+ + Glycerol-3-phosphate  (cytosol)

70. Phosphatidylglycerol synthase (n-C14:0), EC 2.7.8.5
   CDP-1,2-ditetradecanoylglycerol + Glycerol-3-phosphate ⇌ Phosphatidylglycerophosphate ditetradecanoyl + CMP  (cytosol)

71. Lipid composition
   0.005 Phosphatidylglycerophosphate dihexadecanoyl + 0.005 Phosphatidylglycerophosphate ditetradecanoyl + 0.005 Phosphatidylglycerol dioctadecanoyl + 0.005 Diglucosyl-1,2 dipalmitoylglycerol + 0.005 Diglucosyl-1,2 dimyristoylglycerol + 0.005 Monoglucosyl-1,2 dipalmitoylglycerol + 0.005 Monoglucosyl-1,2 dimyristoylglycerol → Lipid  (cytosol)

72. Lysophospholipase L2 (2-acylglycerophosphotidate, n-C18:0), EC 3.1.1.5
   2-octadecanoyl-sn-glycerol 3-phosphate + H2O ⇌ ocdca + 2 H+ + Glycerol-3-phosphate  (cytosol)

73. Phosphatidylglycerol synthase (n-C16:0), EC 2.7.8.5
   Glycerol-3-phosphate + CDP-1,2-dihexadecanoylglycerol ⇌ CMP + Phosphatidylglycerophosphate dihexadecanoyl  (cytosol)

74. Phospholipase A1 (phosphatidate, n-C18:0) (periplasm), EC 3.1.1.32
   H2O + 1,2-dioctadecanoyl-sn-glycerol 3-phosphate ⇌ H+ + ocdca + 2-octadecanoyl-sn-glycerol 3-phosphate  (cytosol)

75. Phospholipase A1 (phosphatidate, n-C14:0) (periplasm), EC 3.1.1.32
   H2O + 1,2-ditetradecanoyl-sn-glycerol 3-phosphate ⇌ H+ + Myristic acid + 2-tetradecanoyl-sn-glycerol 3-phosphate  (cytosol)

76. Peptidoglycan synthesis
   Undecaprenyl-diphospho-N-acetylmuramoyl-(N-acetylglucosamine)-L-alanyl-gamma-D-glutamyl-L-lysyl-D-alanyl-D-alanine + Undecaprenyl-diphospho-N-acetylmuramoyl--N-acetylglucosamine-L-ala-D-glu-meso-2-6-diaminopimeloyl-D-ala-D-ala + 4 ATP + H2O → generic peptidoglycan (mass) + Bactoprenyl diphosphate + 0.5 D-Alanine + 4 ADP + 4 Phosphate  (cytosol)

77. palmitoyl-UDP-glucosyltransferase (monoglucosyl)
   1,2-Diacyl-sn-glycerol dihexadecanoyl + UDP-glucose ⇌ UDP + Monoglucosyl-1,2 dipalmitoylglycerol  (cytosol)

78. palmitoyl-UDP-glucosyltransferase (diglucosyl)
   Monoglucosyl-1,2 dipalmitoylglycerol + UDP-glucose ⇌ Diglucosyl-1,2 dipalmitoylglycerol + UDP  (cytosol)

79. palmitoyl-1-acylglycerol-3-phosphate O-acyltransferase, EC 2.3.1.51
   Palmitoyl-CoA + 1-hexadecanoyl-sn-glycerol 3-phosphate ⇌ 1,2-dihexadecanoyl-sn-glycerol 3-phosphate + CoA  (cytosol)

80. diacylglycerol kinase (n-C16:0), EC 2.7.1.107
   ATP + 1,2-Diacyl-sn-glycerol dihexadecanoyl ⇌ ADP + 1,2-dihexadecanoyl-sn-glycerol 3-phosphate  (cytosol)

81. CDP-Diacylglycerol pyrophostatase (n-C16:0), EC 3.6.1.26
   CDP-1,2-dihexadecanoylglycerol + H2O ⇌ CMP + H+ + 1,2-dihexadecanoyl-sn-glycerol 3-phosphate  (cytosol)

82. mevalonate kinase (utp)
   UTP + Mevalonic acid ⇌ 5-phosphomevalonate + UDP + H+  (cytosol)

83. CDP-Diacylglycerol pyrophostatase (n-C14:0), EC 3.6.1.26
   CDP-1,2-ditetradecanoylglycerol + H2O ⇌ CMP + H+ + 1,2-ditetradecanoyl-sn-glycerol 3-phosphate  (cytosol)

84. Phosphatidate phosphatase (n-C14:0), EC 3.1.3.4
   1,2-ditetradecanoyl-sn-glycerol 3-phosphate + H2O ⇌ 1,2-Diacyl-sn-glycerol ditetradecanoyl + Phosphate + H+  (cytosol)

85. myristoyl-UDP-glucosyltransferase (monoglucosyl)
   UDP-glucose + 1,2-Diacyl-sn-glycerol ditetradecanoyl ⇌ UDP + Monoglucosyl-1,2 dimyristoylglycerol  (cytosol)

86. myristoyl-UDP-glucosyltransferase (diglucosyl)
   Monoglucosyl-1,2 dimyristoylglycerol + UDP-glucose ⇌ Diglucosyl-1,2 dimyristoylglycerol + UDP  (cytosol)

87. DNA replication
   dATP + 0.5 dCTP + TTP + 0.5 dGTP + 4 ATP + H2O → DNA replication + 4 ADP + 4 Phosphate + PPi  (cytosol)

88. rxn41598_c, EC 1.18.6.2
   40 H2O + 40 ATP + N2 + 12 Reduced-ferredoxins ⇌ 40 ADP + 40 Phosphate + 2 NH3 + 26 H+ + 3 H2 + 12 Oxidized-ferredoxins  (cytosol)

89. RXN-11281
   neryl cation ⇌ alpha-terpinyl cation + H2  (cytosol)

90. Phenylacetyl-CoA oxygenase/reductase
   O2 + Phenylacetyl-CoA + H2 ⇌ 1,2-Dihydroxy-1,2-dihydrophenylacetyl-CoA  (cytosol)

91. 1,2-Dihydroxy-1,2-dihydrophenylacetyl-CoA Hydratase/Isomerase/Ketothiolase complex
   1,2-Dihydroxy-1,2-dihydrophenylacetyl-CoA + 2 H2O + CoA ⇌ Acetyl-CoA + H+ + (3S)-3-Hydroxyadipyl-CoA + H2  (cytosol)

92. Acetyl-Coa Carboxylase (Biotin-Dependent), EC 6.4.1.2
   Carboxybiotin-carboxyl-carrier protein + Acetyl-CoA ⇌ Malonyl-CoA + Holo-[carboxylase]  (cytosol)
   Genes: cdf:CD630_19360 or cdf:CD630_19370

93. b-ketoacyl synthetase (n-C18:1)
   15 NADPH + Acetyl-CoA + 22 H+ + 8 Malonyl-CoA ⇌ octadecenoate + 7 H2O + 15 NADP + 9 CoA + 8 CO2  (cytosol)

94. Fatty acid oxidation (octadecenoate)
   8 H2O + ATP + 8 NAD + 9 CoA + 7 FAD + octadecenoate ⇌ 8 NADH + PPi + AMP + 9 Acetyl-CoA + 9 H+ + 7 FADH2  (cytosol)

95. B-Ketoacyl Synthetase (Palmitate, N-C16:0)
   14 NADPH + Acetyl-CoA + 20 H+ + 7 Malonyl-CoA → 6 H2O + 14 NADP + 8 CoA + 7 CO2 + Palmitate  (cytosol)

96. b-ketoacyl synthetase (n-C14:0)
   12 NADPH + Acetyl-CoA + 17 H+ + 6 Malonyl-CoA → 5 H2O + 12 NADP + 7 CoA + 6 CO2 + Myristic acid  (cytosol)

97. Cofactor Pool
   0.005 Ca2+ + 0.005 BIOT + 0.005 PAN + 0.005 Pyridoxol + 0.005 Folate + 0.005 Nicotinamide + 0.005 ABEE + 0.005 Riboflavin + 0.005 Thiamin + 0.005 Co2+ + 0.005 Mn2+ + 0.005 Mg + 0.005 Na+ + 0.005 Fe2+ + 0.005 K+ + 0.005 Cl- + 0.005 Acetyl-CoA + 0.0005 CoA + 0.0005 FAD + 0.005 NAD + 0.005 NADH + 0.005 NADP + 0.005 NADPH + 0.005 ATP + 0.005 ADP + 0.5 Phosphate + 0.005 PPi + 0.005 GTP + 0.005 GDP → Cofactor Pool  (cytosol)

98. B-Ketoacyl Synthetase (Octadecanoate)
   16 NADPH + Acetyl-CoA + 23 H+ + 8 Malonyl-CoA → 7 H2O + 16 NADP + 9 CoA + 8 CO2 + ocdca  (cytosol)

99. fatty acid synthase (n-C8:0), lumped reaction
   6 NADPH + Acetyl-CoA + 8 H+ + 3 Malonyl-CoA → 2 H2O + 6 NADP + 4 CoA + 3 CO2 + octanoate  (cytosol)

100. fatty acid synthase (n-C10:0)
   octanoate + 2 NADPH + 3 H+ + Malonyl-CoA → Decanoate + H2O + 2 NADP + CoA + CO2  (cytosol)

101. biotin carboxylase, EC 6.3.4.14
   ATP + H2CO3 + Holo-[carboxylase] ⇌ ADP + Phosphate + H+ + Carboxybiotin-carboxyl-carrier protein  (cytosol)
   Genes: cdf:CD630_19380

102. RXN-11289
   Isopentenyldiphosphate + DMAPP + H2 ⇌ PPi + 4 H+ + neryl diphosphate  (cytosol)

103. RXN-11280
   neryl diphosphate + 3 H+ ⇌ neryl cation + PPi  (cytosol)

104. RXN-11287
   alpha-terpinyl cation ⇌ (-)-beta-Phellandrene + H+  (cytosol)

105. cardiolipin synthase (periplasmic, n-C18:0)
   2 Phosphatidylglycerol dioctadecanoyl ⇌ cardiolipin tetraoctadecanoyl + Glycerol  (cytosol)

106. cardiolipin hydrolase (periplasm, n-C18:0)
   cardiolipin tetraoctadecanoyl + H2O ⇌ 1,2-dioctadecanoyl-sn-glycerol 3-phosphate + Phosphatidylglycerol dioctadecanoyl  (cytosol)

Genes: phx:KGNDJEFE_00736, cdf:CD630_07840, pdc:CDIF630_02416, tfr:BR63_12665, roc:HF520_02550, cbol:CGC65_22710, cdc:CD196_2625, cdc:CD196_1488, cdf:CD630_35630, pdc:CDIF630_03047, eat:EAT1b_2208, cno:NT01CX_2157, cdf:CD630_18980, carg:RSJ17_10895, fpf:DCC35_18615, ctyk:CTK_C04630, cdf:CD630_27840, meku:HUW50_01510, pdc:CDIF630_03024, pek:FFJ24_018405, cdf:CD630_01060, csq:CSCA_5254, aqt:FN924_06715, clt:CM240_0690, cdrk:B9W14_18950, cbk:CLL_A3205, bacq:DOE78_23035, ctyk:CTK_C04620, cpo:COPRO5265_1143, aur:HMPREF9243_1865, cdc:CD196_0040, cdc:CD196_0669, marn:LN42_03890, kst:KSMBR1_1896, slim:SCL_1167, cbol:CGC65_22630, dav:DESACE_08225, mbu:Mbur_1899, pdc:CDIF630_00650, pcar:PC2016_2763, mls:MSLAZ_1145, gtl:EP073_00665, orm:HTY61_05640, afl:Aflv_1936, taf:THA_710, mzi:HWN40_06070, sul:SYO3AOP1_1477, aell:AELL_1564, ddf:DEFDS_0740, ome:OLMES_3581, deq:XM25_09230, mev:Metev_1159, alp:LPB137_03155, acp:A2cp1_2397, mpy:Mpsy_3013, hho:HydHO_1391, ahs:AHALO_2094, cdrk:B9W14_09790, amol:AMOL_1366, nap:C3L23_00405, cthd:CDO33_10005, dds:Ddes_2332, mmaz:MmTuc01_3093, cpaf:C6V80_04745, emt:CPZ25_011810, mgm:Mmc1_2943, pseg:D3H65_14115, clj:CLJU_c28290, nap:C3L23_05350, apai:APAC_0499, tjr:TherJR_1765, mpz:Marpi_0688, wen:wHa_01880, caby:Cabys_1654, mbu:Mbur_2108, rpg:MA5_02515, mpli:E1742_00420, tle:Tlet_1714, taci:TDSAC_1224, cdf:CD630_24660, carg:RSJ17_11065, bbp:BBPR_1114, dwd:DSCW_49790, faq:G5B39_00275, pdc:CDIF630_01622, cdf:CD630_08100, dat:HRM2_16600, dto:TOL2_C35980, mhi:Mhar_2273, cdf:CD630_07280, pdc:CDIF630_02610, oho:Oweho_1258, txy:Thexy_1257, dal:Dalk_2742, cdc:CD196_1175, kst:KSMBR1_2007, tto:Thethe_01567, cdf:CD630_22320, cdf:CD630_22330, cdf:CD630_22310, cdf:CD630_31240, cdf:CD630_30960, pdc:CDIF630_03362, cdf:CD630_03890, cdf:CD630_31150, cdf:CD630_08180, cdc:CD196_2731, cdf:CD630_30950, cdf:CD630_31360, pzu:PHZ_c0552, lbq:CKQ53_14005, cko:CKO_00437, enf:AKI40_0896, ksc:CD178_02739, toc:Toce_0214, pfu:PF0075, cdc:CD196_1084, ols:Olsu_1422, lhf:JCM16775_0837, smf:Smon_1218, rtr:RTCIAT899_CH00165, mro:MROS_1678, cdf:CD630_15820, cdc:CD196_3203, cdf:CD630_34280, cdf:CD630_01160, cdf:CD630_01170, pdc:CDIF630_02671, cdf:CD630_01180, pdc:CDIF630_02431, pdc:CDIF630_02670, cdf:CD630_21980, cdf:CD630_21970, cdf:CD630_21991, pfu:PF1771, cdf:CD630_01150, pdc:CDIF630_02672, pdc:CDIF630_02669, prg:RB151_009590, cdf:CD630_27140, cdf:CD630_08330, pdc:CDIF630_01578, pdc:CDIF630_01434, rxy:Rxyl_1354, cace:CACET_c13400, rpd:RPD_1153, azz:DEW08_13305, dvn:HQ394_03370, age:AA314_06455, siw:GH266_22410, sha:SH0593, cdf:CD630_16650, pfla:Pflav_073950, cdf:CD630_18250, cdf:CD630_15940, cdc:CD196_2070, now:GBF35_11770, tex:Teth514_1243, cdf:CD630_01300, hhy:Halhy_4875, abri:DFR85_13855, cdf:CD630_19360, cdf:CD630_19370, lagg:B0E33_10030, vei:Veis_0353, fbt:D770_25305, aba:Acid345_4728, mmob:F6R98_20975, lsi:HN6_00126, cdf:CD630_19380, vbs:EGM51_15505, psf:PSE_3210, cdf:CD630_28020, pbor:BSF38_00473, rsa:RSal33209_0845, cdc:CD196_2612, cdf:CD630_15340, cdc:CD196_1437, rhj:HZY79_12550, cdc:CD196_1726